A KEGG organism pathway
Organism: Nitratidesulfovibrio vulgaris RCH1 (Prokaryotes > Bacteria > Thermodesulfobacteriota > Nitratidesulfovibrio)
Genes are placed on KEGG's reference pathway by orthology. The organism may not use every step.

Reactions
- 1D-myo-Inositol 3-phosphate => myo-Inositol. 1D-myo-Inositol 3-phosphate + H2O <=> myo-Inositol + Orthophosphate (R01187, EC 3.1.3.25). Catalysed by myo-inositol-1(or 4)-monophosphatase: Deval_1612.
- Inositol 1-phosphate => myo-Inositol. Inositol 1-phosphate + H2O <=> myo-Inositol + Orthophosphate (R01185, EC 3.1.3.25). Catalysed by myo-inositol-1(or 4)-monophosphatase: Deval_1612.
- Glycerone phosphate => D-Glyceraldehyde 3-phosphate. D-Glyceraldehyde 3-phosphate <=> Glycerone phosphate (R01015, EC 5.3.1.1). Catalysed by triosephosphate isomerase (TIM): Deval_1615.
- myo-Inositol 4-phosphate => myo-Inositol. myo-Inositol 4-phosphate + H2O <=> myo-Inositol + Orthophosphate (R01186, EC 3.1.3.25). Catalysed by myo-inositol-1(or 4)-monophosphatase: Deval_1612.

This pathway is Inositol phosphate metabolism - Nitratidesulfovibrio vulgaris RCH1.
KEGG pathway dvg00562
Class: Metabolism > Carbohydrate metabolism
